Butanoate metabolism in an organism or community that the file does not name
Subsystem of miCZ_H (jdtibochab/sensitivityAnalysis), a genome-scale metabolic model of an organism or community that the file does not name. It holds 18 reactions and 15 genes.

1. 2-Acetolactate pyruvate-lyase (carboxylating), chloroplast (APLh), EC 2.2.1.6
   2-(alpha-Hydroxyethyl)thiamine diphosphate + Pyruvate → (S)-2-Acetolactate + Thiamine diphosphate  (chloroplast)
   Genes: (maker_Scaffold_65-augustus-gene-0.278 and maker_Scaffold_2223-augustus-gene-0.15) or (maker_Scaffold_65-augustus-gene-0.278 and maker_Scaffold_93-snap-gene-0.57) or (maker_Scaffold_65-augustus-gene-0.278 and snap_masked_Scaffold_2223-abinit-gene-0.12)
   Note: Ma et al. and Ding et al. measured the toxicity of acetolactate synthase-inhibiting herbicides on Chlorella vulgaris. However, they did not directly isolate or measure acetolactate synthase activity in Chlorella vulgaris. Subcellular localization prediction methods determine that the reaction most likely takes place in the chloroplast. Gene homology with C. variabilis, C. subellipsoidea, and C. reinhardtii was identified. Reaction from C. reinhardtii.

2. 2-Acetolactate pyruvate-lyase (carboxylating), mitochondria (APLm), EC 2.2.1.6
   2-(alpha-Hydroxyethyl)thiamine diphosphate + Pyruvate → (S)-2-Acetolactate + Thiamine diphosphate  (mitochondria)
   Genes: (maker_Scaffold_65-augustus-gene-0.278 and maker_Scaffold_2223-augustus-gene-0.15) or (maker_Scaffold_65-augustus-gene-0.278 and maker_Scaffold_93-snap-gene-0.57) or (maker_Scaffold_65-augustus-gene-0.278 and snap_masked_Scaffold_2223-abinit-gene-0.12)
   Note: Kreuzberg et al. determined from protoplast induction with autolysine and fractionation that pyruvate dehydrogenase is equally distributed between the chloroplasts and mitochondria in C. reinhardtii. Gene homology with C. variabilis and C. reinhardtii was identified. Protein localization methods indicated the presence of the protein in each the mitochondrion and the chloroplast. Reactions from C. reinhardtii, with the dihydrolipoamide acetyltransferase (E2) reaction also being added to the chloroplast.

3. butanal:NAD+ oxidoreductase (CoA-acylating) (BNOR), EC 1.2.1.10
   Butanal + Coenzyme A + Nicotinamide adenine dinucleotide → Butanoyl-CoA + H+ + Nicotinamide adenine dinucleotide - reduced  (cytoplasm)
   Note: Pyruvate is degraded in at bioclastic cleavage by pyruvate fromate and acetyl-CoA, wbicb is furtber reduced to acetaldebyde by acetaldebyde dehydrogenase.

4. butanoyl-CoA:acetate CoA transferase (BCACT), EC 2.8.3.8
   Acetate + Butanoyl-CoA ⇌ Acetyl-CoA + Butyrate (n-C4:0)  (cytoplasm)
   Note: Homolog to Giardia lamblia with Chlorella NC64, acetyl-CoA synthetase [ADP forming] (XM_001705692)

5. butanoyl-CoA:(acceptor) 2,3-oxidoreductase (BCOR), EC 1.3.99.2
   Butanoyl-CoA + Nicotinamide adenine dinucleotide ⇌ Crotonoyl-CoA + H+ + Nicotinamide adenine dinucleotide - reduced  (cytoplasm)
   Genes: genemark_Scaffold_888-abinit-gene-0.47

6. 3-Hydroxybutanoyl-CoA hydro-lyase (HBCHL), EC 4.2.1.17, 5.3.3.8
   (S)-3-Hydroxybutanoyl-CoA ⇌ Crotonoyl-CoA + H2O  (cytoplasm)
   Genes: (maker_Scaffold_1108-snap-gene-0.33) or (maker_Scaffold_90-augustus-gene-0.15)
   Note: No references. Subcellular localization prediction methods indicate that the reaction most likely takes place in the cytoplasm and maybe also the mitochondria. Gene matches with C. variabilis, C. subellipsoidea, and C. reinhardtii were identified. Reaction from C. reinhardtii.

7. butanal:NAD+ oxidoreductase (CoA-acylating), chloroplast (BNORh), EC 1.2.1.10
   Butanal + Coenzyme A + Nicotinamide adenine dinucleotide → Butanoyl-CoA + H+ + Nicotinamide adenine dinucleotide - reduced  (chloroplast)
   Note: Pyruvate is degraded in at bioclastic cleavage by pyruvate fromate and acetyl-CoA, wbicb is furtber reduced to acetaldebyde by acetaldebyde dehydrogenase.

8. butanol synthase (BTS), EC 1.1.1.-
   Butanal + H+ + Nicotinamide adenine dinucleotide - reduced → 1-Butanol + Nicotinamide adenine dinucleotide  (cytoplasm)
   Genes: maker_Scaffold_249-augustus-gene-0.59

9. butanol synthase (NADPH) (BTS(nadph)), EC 1.1.1.-
   Butanal + H+ + Nicotinamide adenine dinucleotide phosphate - reduced → 1-Butanol + Nicotinamide adenine dinucleotide phosphate  (cytoplasm)
   Genes: maker_Scaffold_249-augustus-gene-0.59

10. 3-Hydroxybutanoate:NAD+ oxidoreductase, mitochondria (HBNOm), EC 1.1.1.30
   (R)-3-Hydroxybutanoate + Nicotinamide adenine dinucleotide ⇌ Acetoacetate + H+ + Nicotinamide adenine dinucleotide - reduced  (mitochondria)
   Genes: maker_Scaffold_363-augustus-gene-0.155 or maker_Scaffold_1122-snap-gene-0.30 or maker_Scaffold_102-augustus-gene-0.32

11. 3-Hydroxybutanoate:NAD+ oxidoreductase, glyoxysome (HBNOx), EC 1.1.1.30
   (R)-3-Hydroxybutanoate + Nicotinamide adenine dinucleotide ⇌ Acetoacetate + H+ + Nicotinamide adenine dinucleotide - reduced  (glyoxysome)
   Genes: maker_Scaffold_363-augustus-gene-0.155 or maker_Scaffold_1122-snap-gene-0.30 or maker_Scaffold_102-augustus-gene-0.32

12. succinate-semialdehyde:NAD+ oxidoreductase, chloroplast (SSNOh), EC 1.2.1.24
   H2O + Nicotinamide adenine dinucleotide + Succinic semialdehyde → 2 H+ + Nicotinamide adenine dinucleotide - reduced + Succinate  (chloroplast)
   Genes: genemark_Scaffold_1526-abinit-gene-0.21
   Note: No references. Subcellular localization prediction methods were unable to determine the location of the reaction, so the reaction is placed in the cytoplasm along with neighboring reactions. Gene matches with C. variabilis and C. subellipsoidea were identified. Reaction from C. reinhardtii.

13. succinate-semialdehyde:NAD+ oxidoreductase, mitochondria (SSNOm), EC 1.2.1.24
   H2O + Nicotinamide adenine dinucleotide + Succinic semialdehyde → 2 H+ + Nicotinamide adenine dinucleotide - reduced + Succinate  (mitochondria)
   Genes: genemark_Scaffold_1526-abinit-gene-0.21
   Note: No references. Subcellular localization prediction methods were unable to determine the location of the reaction, so the reaction is placed in the cytoplasm along with neighboring reactions. Gene matches with C. variabilis and C. subellipsoidea were identified. Reaction from C. reinhardtii.

14. 3-Hydroxybutanoyl-CoA hydro-lyase, mitochondria (HBCHLm), EC 4.2.1.17, 5.3.3.8
   (S)-3-Hydroxybutanoyl-CoA ⇌ Crotonoyl-CoA + H2O  (mitochondria)
   Genes: (maker_Scaffold_23-augustus-gene-0.68) or (maker_Scaffold_1108-snap-gene-0.33) or (maker_Scaffold_90-augustus-gene-0.15) or (maker_Scaffold_805-augustus-gene-0.120)
   Note: No references. Subcellular localization prediction methods indicate that the reaction most likely takes place in the cytoplasm and maybe also the mitochondria. Gene matches with C. variabilis, C. subellipsoidea, and C. reinhardtii were identified. Reaction from C. reinhardtii.

15. 3-Hydroxybutanoyl-CoA:NAD+ oxidoreductase (HBCO), EC 4.2.1.17, 5.3.3.8
   (S)-3-Hydroxybutanoyl-CoA + Nicotinamide adenine dinucleotide → Acetoacetyl-CoA + H+ + Nicotinamide adenine dinucleotide - reduced  (cytoplasm)
   Genes: (maker_Scaffold_1108-snap-gene-0.33) or (maker_Scaffold_90-augustus-gene-0.15)
   Note: No references. Subcellular localization prediction methods indicate that the reaction most likely takes place in the cytoplasm and maybe also the mitochondria. Gene matches with C. variabilis and C. subellipsoidea were identified. Reaction from C. reinhardtii.

16. 3-Hydroxybutanoyl-CoA:NADP+ oxidoreductase (HBCO(nadp)), EC 1.1.1.157
   Acetoacetyl-CoA + H+ + Nicotinamide adenine dinucleotide phosphate - reduced ⇌ (S)-3-Hydroxybutanoyl-CoA + Nicotinamide adenine dinucleotide phosphate  (cytoplasm)
   Genes: maker_Scaffold_1221-augustus-gene-0.36
   Note: No references. Subcellular localization prediction methods indicate that the reaction most likely takes place in the cytoplasm and maybe also the mitochondria. Gene matches with C. variabilis and C. subellipsoidea were identified. Reaction from C. reinhardtii.

17. 3-Hydroxybutanoyl-CoA:NADP+ oxidoreductase, mitochondria (HBCO(nadp)m), EC 1.1.1.157
   Acetoacetyl-CoA + H+ + Nicotinamide adenine dinucleotide phosphate - reduced ⇌ (S)-3-Hydroxybutanoyl-CoA + Nicotinamide adenine dinucleotide phosphate  (mitochondria)
   Genes: maker_Scaffold_1221-augustus-gene-0.36
   Note: No references. Subcellular localization prediction methods indicate that the reaction most likely takes place in the cytoplasm and maybe also the mitochondria. Gene matches with C. variabilis and C. subellipsoidea were identified. Reaction from C. reinhardtii.

18. 3-Hydroxybutanoyl-CoA:NAD+ oxidoreductase, mitochondria (HBCOm), EC 4.2.1.17, 5.3.3.8
   (S)-3-Hydroxybutanoyl-CoA + Nicotinamide adenine dinucleotide → Acetoacetyl-CoA + H+ + Nicotinamide adenine dinucleotide - reduced  (mitochondria)
   Genes: (maker_Scaffold_1108-snap-gene-0.33) or (maker_Scaffold_90-augustus-gene-0.15) or (maker_Scaffold_805-augustus-gene-0.120)
   Note: No references. Subcellular localization prediction methods indicate that the reaction most likely takes place in the cytoplasm and maybe also the mitochondria. Gene matches with C. variabilis and C. subellipsoidea were identified. Reaction from C. reinhardtii.

Genes: maker_Scaffold_65-augustus-gene-0.278, maker_Scaffold_2223-augustus-gene-0.15, maker_Scaffold_93-snap-gene-0.57, snap_masked_Scaffold_2223-abinit-gene-0.12, genemark_Scaffold_888-abinit-gene-0.47, maker_Scaffold_249-augustus-gene-0.59, maker_Scaffold_1108-snap-gene-0.33, maker_Scaffold_90-augustus-gene-0.15, maker_Scaffold_23-augustus-gene-0.68, maker_Scaffold_805-augustus-gene-0.120, maker_Scaffold_1221-augustus-gene-0.36, maker_Scaffold_363-augustus-gene-0.155, maker_Scaffold_1122-snap-gene-0.30, maker_Scaffold_102-augustus-gene-0.32, genemark_Scaffold_1526-abinit-gene-0.21